One subsystem of iIT341 (SBRG/bigg_models), a genome-scale metabolic model of Helicobacter pylori 26695: 68 reactions and 29 genes.

reaction | equation | compartment | EC | gene rule | PMID
AAtr | acrylamide [extracellular] ⇌ acrylamide [cytosol] | several | - | - | -
Acetoacetate transport via proton symport | Acetoacetate [extracellular] + H+ [extracellular] ⇌ H+ [cytosol] + Acetoacetate [cytosol] | several | - | - | -
Acetaldehyde reversible transport | Acetaldehyde [extracellular] ⇌ Acetaldehyde [cytosol] | several | - | - | -
Acetate reversible transport via proton symport | Acetate [extracellular] + H+ [extracellular] ⇌ H+ [cytosol] + Acetate [cytosol] | several | - | - | -
Adenine transport in via proton symport | H+ [extracellular] + Adenine [extracellular] → Adenine [cytosol] + H+ [cytosol] | several | - | - | -
Adenosine transport in via proton symport | Adenosine [extracellular] + H+ [extracellular] → Adenosine [cytosol] + H+ [cytosol] | several | - | HP1180 | -
Acetamide transport, extracellular | acetamide [extracellular] ⇌ acetamide [cytosol] | several | - | - | -
2 oxoglutarate reversible transport via symport | 2-Oxoglutarate [extracellular] + H+ [extracellular] ⇌ H+ [cytosol] + 2-Oxoglutarate [cytosol] | several | - | HP1091 | -
ALAt2 | L-Alanine [extracellular] + H+ [extracellular] → H+ [cytosol] + L-Alanine [cytosol] | several | - | HP0942 | -
Alanine-Sodium symporter | L-Alanine [extracellular] + Sodium [extracellular] → L-Alanine [cytosol] + Sodium [cytosol] | several | - | HP0942 | -
L arganine reversible transport via proton symport | H+ [extracellular] + L-Arginine [extracellular] ⇌ L-Arginine [cytosol] + H+ [cytosol] | several | - | HP1017 | -
L-asparagine transport via ABC system | L-Asparagine [extracellular] + H2O [cytosol] + ATP [cytosol] → L-Asparagine [cytosol] + ADP [cytosol] + Phosphate [cytosol] + H+ [cytosol] | several | - | - | -
ASNt2 | L-Asparagine [extracellular] + H+ [extracellular] → L-Asparagine [cytosol] + H+ [cytosol] | several | - | HP0724 | -
L aspartate reversible transport via proton symport | H+ [extracellular] + L-Aspartate [extracellular] ⇌ L-Aspartate [cytosol] + H+ [cytosol] | several | - | HP0724 | -
CO2 transporter via diffusion | CO2 [extracellular] ⇌ CO2 [cytosol] | several | - | - | -
L-cysteine transport via ABC system | ATP [cytosol] + H2O [cytosol] + L-Cysteine [extracellular] → H+ [cytosol] + Phosphate [cytosol] + L-Cysteine [cytosol] + ADP [cytosol] | several | 3.6.3.21 | - | -
Cytidine transport in via proton symport | H+ [extracellular] + Cytidine [extracellular] → H+ [cytosol] + Cytidine [cytosol] | several | - | HP1180 | -
Deoxyadenosine transport in via proton symport | Deoxyadenosine [extracellular] + H+ [extracellular] → H+ [cytosol] + Deoxyadenosine [cytosol] | several | - | HP1180 | -
DALAt2 | H+ [extracellular] + D-Alanine [extracellular] → D-Alanine [cytosol] + H+ [cytosol] | several | - | HP0942 | -
Deoxycytidine transport in via proton symport | H+ [extracellular] + Deoxycytidine [extracellular] → H+ [cytosol] + Deoxycytidine [cytosol] | several | - | HP1180 | -
D-serine transport via proton symport | H+ [extracellular] + D-Serine [extracellular] → H+ [cytosol] + D-Serine [cytosol] | several | - | HP0942 | -
Deoxyuridine transport in via proton symport | H+ [extracellular] + Deoxyuridine [extracellular] → Deoxyuridine [cytosol] + H+ [cytosol] | several | - | HP1180 | -
Ethanol reversible transport via proton symport | H+ [extracellular] + Ethanol [extracellular] ⇌ Ethanol [cytosol] + H+ [cytosol] | several | - | - | -
Iron (II) transport via ABC system | H2O [cytosol] + ATP [cytosol] + Fe2+ [extracellular] → ADP [cytosol] + H+ [cytosol] + Phosphate [cytosol] + Fe2+ [cytosol] | several | - | HP0687 | -
Iron  III  dicitrate transport via ABC system | H2O [cytosol] + 2 Citrate [extracellular] + Fe3+ [extracellular] + ATP [cytosol] → ADP [cytosol] + Phosphate [cytosol] + 2 Citrate [cytosol] + Fe3+ [cytosol] + H+ [cytosol] | several | - | (HP0889) and (HP0888) or (HP0807 or HP0686 or HP1400) | -
Formate transport via diffusion | Formate [extracellular] ⇌ Formate [cytosol] | several | - | - | -
D galactose transport in via proton symport | D-Galactose [extracellular] + H+ [extracellular] → H+ [cytosol] + D-Galactose [cytosol] | several | - | HP1174 | -
D-glucose transport in via proton symport | D-Glucose [extracellular] + H+ [extracellular] → H+ [cytosol] + D-Glucose [cytosol] | several | - | HP1174 | -
L-glutamine transport via ABC system | H2O [cytosol] + ATP [cytosol] + L-Glutamine [extracellular] → L-Glutamine [cytosol] + H+ [cytosol] + ADP [cytosol] + Phosphate [cytosol] | several | 3.6.3.21 | (HP1169 and HP1170) and (HP1171) and (HP1172) | -
Phosphate reversible transport via symport | Phosphate [extracellular] + H+ [extracellular] ⇌ Phosphate [cytosol] + H+ [cytosol] | several | - | HP1491 | -
L glutamate transport via proton symport  reversible | H+ [extracellular] + L-Glutamate [extracellular] ⇌ L-Glutamate [cytosol] + H+ [cytosol] | several | - | HP1506 | -
GLYt2 | Glycine [extracellular] + H+ [extracellular] → H+ [cytosol] + Glycine [cytosol] | several | - | HP0942 | -
Guanosine transport in via proton symport | Guanosine [extracellular] + H+ [extracellular] → Guanosine [cytosol] + H+ [cytosol] | several | - | - | -
Guanine transport | Guanine [extracellular] ⇌ Guanine [cytosol] | several | - | - | -
H2CO3TP | carbonic acid [extracellular] ⇌ carbonic acid [cytosol] | several | - | - | -
H2O transport via diffusion | H2O [extracellular] ⇌ H2O [cytosol] | several | - | - | -
Heme transport via ABC system | Protoheme [extracellular] + H2O [cytosol] + ATP [cytosol] → Protoheme [cytosol] + H+ [cytosol] + ADP [cytosol] + Phosphate [cytosol] | several | 3.6.3.41 | - | -
Hypoxanthine transport | Hypoxanthine [extracellular] ⇌ Hypoxanthine [cytosol] | several | - | - | -
L lysine reversible transport via proton symport | H+ [extracellular] + L-Lysine [extracellular] ⇌ L-Lysine [cytosol] + H+ [cytosol] | several | - | - | -
L lactate reversible transport via proton symport | L-Lactate [extracellular] + H+ [extracellular] ⇌ H+ [cytosol] + L-Lactate [cytosol] | several | - | HP0141 and HP0140 | -
L malate reversible transport via proton symport | L-Malate [extracellular] + H+ [extracellular] ⇌ L-Malate [cytosol] + H+ [cytosol] | several | - | HP0724 | -
Nitrite transport, extracellular | Nitrite [cytosol] → Nitrite [extracellular] | several | - | HP0313 | -
Sodium proton antiporter  HNA is 11 | H+ [extracellular] + Sodium [cytosol] ⇌ Sodium [extracellular] + H+ [cytosol] | several | - | (HP1552) or (HP1183) | -
Ammonia reversible transport | Ammonium [extracellular] ⇌ Ammonium [cytosol] | several | - | - | -
Nmntp | NMN [extracellular] + H+ [extracellular] → NMN [cytosol] + H+ [cytosol] | several | - | HP1290 | -
NO transport (diffusion) | Nitric oxide [extracellular] ⇌ Nitric oxide [cytosol] | several | - | - | -
O2 transport  diffusion | O2 [extracellular] ⇌ O2 [cytosol] | several | - | - | -
Orntithine reversible transport in via proton symport | Ornithine [extracellular] + H+ [extracellular] ⇌ Ornithine [cytosol] + H+ [cytosol] | several | - | HP1017 | -
L phenylalanine reversible transport via proton symport | H+ [extracellular] + L-Phenylalanine [extracellular] ⇌ L-Phenylalanine [cytosol] + H+ [cytosol] | several | - | - | -
PIMEtr | Pimelate [extracellular] ⇌ Pimelate [cytosol] | several | - | - | -
L proline reversible transport via proton symport | H+ [extracellular] + L-Proline [extracellular] ⇌ L-Proline [cytosol] + H+ [cytosol] | several | - | HP0936 | -
PROt4r | Sodium [extracellular] + L-Proline [extracellular] ⇌ Sodium [cytosol] + L-Proline [cytosol] | several | - | HP0055 | -
PYRt2r | H+ [extracellular] + Pyruvate [extracellular] ⇌ H+ [cytosol] + Pyruvate [cytosol] | several | - | - | -
L serine reversible transport via proton symport | L-Serine [extracellular] + H+ [extracellular] ⇌ H+ [cytosol] + L-Serine [cytosol] | several | - | HP0133 | -
Sulfate transport via ABC system | Sulfate [extracellular] + H2O [cytosol] + ATP [cytosol] → ADP [cytosol] + Phosphate [cytosol] + Sulfate [cytosol] + H+ [cytosol] | several | 3.6.3.25 | HP0228 | -
Thymidine transport in via proton symport | Thymidine [extracellular] + H+ [extracellular] → Thymidine [cytosol] + H+ [cytosol] | several | - | HP1180 | -
L threonine reversible transport via proton symport | H+ [extracellular] + L-Threonine [extracellular] ⇌ H+ [cytosol] + L-Threonine [cytosol] | several | - | - | -
L tryptophan reversible transport via proton symport | L-Tryptophan [extracellular] + H+ [extracellular] ⇌ L-Tryptophan [cytosol] + H+ [cytosol] | several | - | - | -
L tyrosine reversible transport via proton symport | L-Tyrosine [extracellular] + H+ [extracellular] ⇌ H+ [cytosol] + L-Tyrosine [cytosol] | several | - | - | -
Uracil transport in via proton symport | Uracil [extracellular] + H+ [extracellular] → H+ [cytosol] + Uracil [cytosol] | several | - | - | -
Urea transport via facilitate diffusion | Urea [extracellular] ⇌ Urea [cytosol] | several | - | HP0071 | -
Uridine transport in via proton symport | H+ [extracellular] + Uridine [extracellular] → H+ [cytosol] + Uridine [cytosol] | several | - | HP1180 | -
Xanthine transport in via proton symport | Xanthine [extracellular] + H+ [extracellular] → H+ [cytosol] + Xanthine [cytosol] | several | - | - | -
FUMt3 | Fumarate [cytosol] + H+ [extracellular] → Fumarate [extracellular] + H+ [cytosol] | several | - | - | -
Succinate:fumarate antiporter | Succinate [cytosol] + Fumarate [extracellular] ⇌ Fumarate [cytosol] + Succinate [extracellular] | several | - | HP0724 | -
Succinate transport via proton symport | Succinate [extracellular] + H+ [extracellular] ⇌ H+ [cytosol] + Succinate [cytosol] | several | - | HP0724 | -
Nitrate transport in via proton symport | Nitrate [extracellular] + H+ [extracellular] → Nitrate [cytosol] + H+ [cytosol] | several | - | - | -
Nitrate transport in via proton symport | Nitrate [cytosol] + H+ [extracellular] → H+ [cytosol] + Nitrate [extracellular] | several | - | - | -

Genes: HP1180, HP1091, HP0942, HP1017, HP0724, HP0687, HP0889, HP0888, HP0807, HP0686, HP1400, HP1174, HP1169, HP1170, HP1171, HP1172, HP1491, HP1506, HP0141, HP0140, HP0313, HP1552, HP1183, HP1290, HP0936, HP0055, HP0133, HP0228, HP0071

Subsystem: Transport